# Sulfur metabolism - Palleronia sp. THAF1
KEGG pathway maru00920
Organism: Palleronia sp. THAF1 (Prokaryotes > Bacteria > Alphaproteobacteria > Palleronia)
Genes are placed on KEGG's reference pathway by orthology. The organism may not use every step.
Class: Metabolism > Energy metabolism

Sulfur is an essential element for life and the metabolism of organic sulfur compounds plays an important role in the global sulfur cycle. Sulfur occurs in various oxidation states ranging from +6 in sulfate to -2 in sulfide (H2S). Sulfate reduction can occur in both an energy consuming assimilatory pathway and an energy producing dissimilatory pathway. The assimilatory pathway, which is found in a wide range of organisms, produces reduced sulfur compounds for the biosynthesis of S-containing amino acids and does not lead to direct excretion of sulfide. In the dissimilatory pathway, which is restricted to obligatory anaerobic bacterial and archaeal lineages, sulfate (or sulfur) is the terminal electron acceptor of the respiratory chain producing large quantities of inorganic sulfide. Both pathways start from the activation of sulfate by reaction with ATP to form adenylyl sulfate (APS). In the assimilatory pathway APS is converted to 3'-phosphoadenylyl sulfate (PAPS) and then reduced to sulfite, and sulfite is further reduced to sulfide by the assimilatory sulfite reductase. In the dissimilatory pathway APS is directly reduced to sulfite, and sulfite is further reduced to sulfide by the dissimilatory sulfite reductase. The capacity for oxidation of sulfur is quite widespread among bacteria and archaea, comprising phototrophs and chemolithoautotrophs. The SOX (sulfur-oxidation) system is a well-known sulfur oxidation pathway and is found in both photosynthetic and non-photosynthetic sulfur-oxidizing bacteria. Green sulfur bacteria and purple sulfur bacteria carry out anoxygenic photosynthesis with reduced sulfur compounds such as sulfide and elemental sulfur, as well as thiosulfate (in some species with the SOX system), as the electron donor for photoautotrophic growth. In some chemolithoautotrophic sulfur oxidizers (such as Thiobacillus denitrificans), it has been suggested that dissimilatory sulfur reduction enzymes operate in the reverse direction, forming a sulfur oxidation pathway from sulfite to APS and then to sulfate.

Dimethylsulfoniopropionate (DMSP) degradation, demethylation pathway, DMSP => methanethiol (module M00990, complete in this genome):
(1) S,S-Dimethyl-beta-propiothetin => 3-(Methylthio)propanoate. S,S-Dimethyl-beta-propiothetin + Tetrahydrofolate <=> 3-(Methylthio)propanoate + 5-Methyltetrahydrofolate (R10333, EC 2.1.1.269). Catalysed by dimethylsulfoniopropionate demethylase: dmdA (FIU81_11530).
(2) 3-(Methylthio)propanoate => 3-(Methylthio)propanoyl-CoA. ATP + 3-(Methylthio)propanoate + CoA <=> AMP + Diphosphate + 3-(Methylthio)propanoyl-CoA (R10820, EC 6.2.1.44). Catalysed by 3-(methylthio)propionyl---CoA ligase: FIU81_01375.
(3) 3-(Methylthio)propanoyl-CoA => 3-(Methylthio)acryloyl-CoA. 3-(Methylthio)propanoyl-CoA + Acceptor <=> 3-(Methylthio)acryloyl-CoA + Reduced acceptor (R11130, EC 1.3.99.41). Catalysed by 3-(methylsulfanyl)propanoyl-CoA dehydrogenase: mmgC1 (FIU81_01410), FIU81_14250.
(4) 3-(Methylthio)acryloyl-CoA => Methanethiol + Acetaldehyde. 3-(Methylthio)acryloyl-CoA + 2 H2O <=> Acetaldehyde + Methanethiol + CoA + CO2 (R10936, EC 4.2.1.155). Catalysed by (methylthio)acryloyl-CoA hydratase: echA1 (FIU81_05950).

Cysteine biosynthesis, serine => cysteine (module M00021, complete in this genome):
(1) L-Serine => O-Acetyl-L-serine. L-Serine + Acetyl-CoA <=> O-Acetyl-L-serine + CoA (R00586, EC 2.3.1.30). Catalysed by serine O-acetyltransferase: cysE (FIU81_06250).
(2) O-Acetyl-L-serine + Hydrogen sulfide => L-Cysteine. O-Acetyl-L-serine + Hydrogen sulfide <=> L-Cysteine + Acetate (R00897, EC 2.5.1.47). Catalysed by cysteine synthase: cysK (FIU81_10840).

Further reactions:
* Sulfate <=> Adenylyl sulfate. ATP + Sulfate <=> Diphosphate + Adenylyl sulfate (R00529, EC 2.7.7.4). Catalysed by sulfate adenylyltransferase: sat_cysC (FIU81_04425).
* 3'-Phosphoadenylyl sulfate => Sulfite. Thioredoxin + 3'-Phosphoadenylyl sulfate <=> Thioredoxin disulfide + Sulfite + Adenosine 3',5'-bisphosphate (R02021, EC 1.8.4.8). Catalysed by phosphoadenosine phosphosulfate reductase: cysH (FIU81_05240).
* Sulfite <=> Hydrogen sulfide. Hydrogen sulfide + 3 NADP+ + 3 H2O <=> Sulfite + 3 NADPH + 3 H+ (R00858, EC 1.8.1.2). Catalysed by sulfite reductase (NADPH) hemoprotein beta-component: sir (FIU81_05245).
* Thiosulfate => Sulfate. Thiosulfate + 5 H2O + 8 Ferricytochrome c <=> 2 Sulfate + 8 Ferrocytochrome c + 10 H+ (R10151). Catalysed by L-cysteine S-thiosulfotransferase: soxA (FIU81_10290); L-cysteine S-thiosulfotransferase: FIU81_10305; S-sulfosulfanyl-L-cysteine sulfohydrolase: cpdB (FIU81_10285); sulfane dehydrogenase subunit SoxC: FIU81_10280; sulfur-oxidizing protein SoxY: FIU81_10300; sulfur-oxidizing protein SoxZ: FIU81_10295; S-disulfanyl-L-cysteine oxidoreductase SoxD: FIU81_10275.
* Hydrogen sulfide => Sulfur. Hydrogen sulfide + 2 Ferricytochrome c <=> Sulfur + 2 Ferrocytochrome c + 2 H+ (R09499, EC 1.8.2.3). Catalysed by sulfide dehydrogenase [flavocytochrome c] flavoprotein chain: fccB (FIU81_10265).
* 3'-Phosphoadenylyl sulfate => Adenylyl sulfate. 3'-Phosphoadenylyl sulfate + H2O <=> Adenylyl sulfate + Orthophosphate (R00508, EC 3.1.3.7). Catalysed by 3'(2'), 5'-bisphosphate nucleotidase: cysQ (FIU81_00215).
* O-Succinyl-L-homoserine + Hydrogen sulfide => Succinate + L-Homocysteine. O-Succinyl-L-homoserine + Hydrogen sulfide <=> L-Homocysteine + Succinate (R01288, EC 2.5.1.-). Catalysed by O-succinylhomoserine sulfhydrylase: metZ (FIU81_02165).
* Hydrogen sulfide => Polysulfide. n Hydrogen sulfide + n Quinone <=> Polysulfide + n Hydroquinone (R10152, EC 1.8.5.4). Catalysed by sulfide:quinone oxidoreductase: blh2 (FIU81_05680).
* Sulfite => Sulfate. Sulfite + Quinone + H2O <=> Sulfate + Hydroquinone (R11487, EC 1.8.5.6). Catalysed by sulfite dehydrogenase (quinone) subunit SoeA: ttrA (FIU81_03415); sulfite dehydrogenase (quinone) subunit SoeB: ttrB (FIU81_03410); sulfite dehydrogenase (quinone) subunit SoeC: FIU81_03405.
* Thiosulfate => Sulfite. Thiosulfate + Cyanide ion <=> Sulfite + Thiocyanate (R01931, EC 2.8.1.1). Catalysed by thiosulfate/3-mercaptopyruvate sulfurtransferase: sseA (FIU81_15340), rhdA1 (FIU81_04305).
* L-Homoserine => O-Succinyl-L-homoserine. Succinyl-CoA + L-Homoserine <=> CoA + O-Succinyl-L-homoserine (R01777, EC 2.3.1.46). Catalysed by homoserine O-succinyltransferase/O-acetyltransferase: metA (FIU81_09850).

Modules complete in this genome:
* Cysteine biosynthesis, serine => cysteine (M00021)
* Sulfur oxidation, SOX system, thiosulfate => sulfate (M00595)
* Dimethylsulfoniopropionate (DMSP) degradation, demethylation pathway, DMSP => methanethiol (M00990)
